Gut microbiome atlas model msp_1584: Reactions with no subsystem (part 1 of 3)
Organism: Pseudoflavonifractor capillosus (metagenomic species pangenome msp_1584)
474 reactions.

1. Cyclobutadipyrimidine (in DNA) pyrimidine-lyase (rxn00027), EC 4.1.99.3
   Cyclobutadipyrimidine <=> 2 H+ + 2 Pyrimidine 5'-deoxynucleotide  (cytosol)

2. NADH:hydrogen-peroxide oxidoreductase (rxn00066), EC 1.11.1.1
   NADH + H2O2 + H+ => 2 H2O + NAD  (cytosol)

3. Triphosphate phosphohydrolase (rxn00106), EC 3.6.1.25, 3.6.1.1
   Phosphate + PPi => H2O + Triphosphate  (cytosol)

4. ATP:polyphosphate phosphotransferase (rxn00104), EC 2.7.4.1
   ADP + H+ + Triphosphate => ATP + PPi  (cytosol)

5. adenylate kinase (Inorganic triphosphate) (rxn10052), EC 2.7.4.3
   AMP + H+ + Triphosphate <=> ADP + PPi  (cytosol)

6. Adenosine 3',5'-bisphosphate 3'(2')-phosphohydrolase (rxn00137), EC 3.1.3.7
   H2O + Adenosine 3-5-bisphosphate => Phosphate + AMP + H+  (cytosol)

7. S-Adenosyl-L-homocysteine aminohydrolase (rxn00142), EC 3.5.4.28
   NH3 + S-Inosyl-L-homocysteine => H2O + S-Adenosyl-homocysteine + H+  (cytosol)

8. S-Adenosyl-L-methionine:uroporphyrin-III C-methyltransferase (rxn02776), EC 2.1.1.107
   2 S-Adenosyl-L-methionine + 2 H+ + Uroporphyrin III <=> 2 S-Adenosyl-homocysteine + Sirohydrochlorin  (cytosol)

9. S-adenosyl-L-methionine:cobalt-factor-II C20-methyltransferase (rxn04046), EC 2.1.1.151
   S-Adenosyl-L-methionine + Cobalt-precorrin 2 <=> S-Adenosyl-homocysteine + H+ + Cobalt-precorrin 3  (cytosol)

10. uroporphyrinogen methyltransferase (rxn09557), EC 2.1.1.107
   2 S-Adenosyl-L-methionine + UroporphyrinogenIII <=> 2 S-Adenosyl-homocysteine + 4 H+ + Sirohydrochlorin  (cytosol)

11. sirohydrochlorin ferrochelatase (rxn12221)
   Fe2+ + Sirohydrochlorin <=> 2 H+ + Siroheme  (cytosol)

12. Biomass_Bacteria
   54.613 H2O + 59.98 ATP + 0.001787 NAD + 4.5e-05 NADH + 0.000335 NADPH + 0.000112 NADP + 0.000168 CoA + 0.01128 NH3 + 0.000223 FAD + 0.000223 Pyridoxal phosphate + 0.000223 S-Adenosyl-L-methionine + 0.000279 Acetyl-CoA + 0.2557 L-Glutamate + 0.000223 Heme + 0.003008 Mn2+ + 0.5953 Glycine + 0.003008 Zn2+ + 0.4991 L-Alanine + 0.2091 GTP + 0.3334 L-Lysine + 0.2342 L-Aspartate + 0.000223 GSH + 0.00376 Sulfate + 0.2874 L-Arginine + 0.1298 CTP + 0.2557 L-Glutamine + 0.2097 L-Serine + 0.000223 TPP + 0.003008 Cu2+ + 0.1493 L-Methionine + 0.1401 UTP + 0.004512 Ca2+ + 0.05523 L-Tryptophan + 0.18 L-Phenylalanine + 0.134 L-Tyrosine + 3.1e-05 Malonyl-CoA + 9.8e-05 Succinyl-CoA + 0.08899 L-Cysteine + 0.000223 Tetrahydrofolate + 0.004512 Cl- + 0.4378 L-Leucine + 0.02481 dATP + 0.03327 Putrescine + 0.0921 L-Histidine + 0.000223 5-10-Methylenetetrahydrofolate + 0.2148 L-Proline + 0.2342 L-Asparagine + 0.003008 Co2+ + 0.4119 L-Valine + 0.2465 L-Threonine + 0.000223 10-Formyltetrahydrofolate + 0.000223 Chorismate + 0.000223 Riboflavin + 0.02561 dGTP + 0.007519 Mg + 0.006744 Spermidine + 0.2823 L-Isoleucine + 0.000223 5-Methyltetrahydrofolate + 0.02561 dCTP + 0.02481 TTP + 0.000223 Siroheme + 5.5e-05 Bactoprenyl diphosphate + 0.006767 Fe2+ + 0.006767 fe3 + 0.001345 two linked disacharide tripeptide murein units (uncrosslinked, middle of chain) + 0.000605 two disacharide linked murein units, tripeptide crosslinked tetrapeptide (A2pm->D-ala) (middle of chain) + 0.005381 two linked disacharide tetrapeptide murein units (uncrosslinked, middle of chain) + 0.005448 two disacharide linked murein units, tetrapeptide corsslinked tetrapeptide (A2pm->D-ala) (middle of chain) + 0.000673 three disacharide linked murein units (tetrapeptide crosslinked tetrapeptide (A2pm->D-ala) & tetrapeptide corsslinked tetrapeptide (A2pm->D-ala)) (middle of chain) => 59.81 ADP + 58.8062 Phosphate + 0.7498 PPi + 59.81 H+ + Biomass  (cytosol)

13. 2,3-Diaminopropionate ammonia-lyase (rxn00144), EC 4.3.1.15
   H2O + H+ + 2,3-Diaminopropionate => 2 NH3 + Pyruvate  (cytosol)

14. Cystathionine L-homocysteine-lyase (deaminating) (rxn00950), EC 4.4.1.8
   H2O + Cystathionine <=> NH3 + Pyruvate + Homocysteine  (cytosol)

15. L-2,4-Diaminobutanoate:pyruvate aminotransferase (rxn01645), EC 2.6.1.46
   Pyruvate + L-2,4-Diaminobutyrate <=> L-Alanine + L-Aspartate4-semialdehyde  (cytosol)

16. N-Acetylmuramoyl-Ala amidohydrolase (rxn02875), EC 3.5.1.28
   H2O + N-Acetylmuramoyl-Ala <=> L-Alanine + N-Acetyl-D-muramoate  (cytosol)

17. g-glutamyltransferase (rxn09521), EC 2.3.2.2
   L-Alanine + GSH <=> Cys-Gly + 5-L-Glutamyl-L-alanine  (cytosol)

18. N-Acetylmuramoyl-Ala amidohydrolase (rxn14346), EC 3.5.1.28
   H2O + N-Acetylmuramoyl-Ala <=> L-Alanine + N-Acetylmuramate  (cytosol)

19. 2-Acetolactate pyruvate-lyase (carboxylating) (rxn02185), EC 2.2.1.6
   TPP + ALCTT <=> Pyruvate + 2-Hydroxyethyl-ThPP  (cytosol)

20. rxn05938, EC 1.2.7.1
   CoA + Pyruvate + Oxidizedferredoxin => CO2 + Acetyl-CoA + H+ + Reducedferredoxin  (cytosol)

21. Acetyl-CoA:maltose O-acetyltransferase (rxn01133), EC 2.3.1.79
   Acetyl-CoA + Maltose => CoA + Acetyl-maltose  (cytosol)

22. Acetyl-CoA:kanamycin-B N6'-acetyltransferase (rxn01379), EC 2.3.1.82
   Acetyl-CoA + Bekanamycin => CoA + H+ + N6'-Acetylkanamycin-B  (cytosol)

23. KAS8 (rxn05291), EC 2.3.1.41
   14 NADPH + Acetyl-CoA + 20 H+ + 7 Malonyl-CoA => 6 H2O + 14 NADP + 8 CoA + 7 CO2 + Palmitate  (cytosol)

24. b-ketoacyl synthetase (n-C14:0) (rxn05744), EC 2.3.1.41
   12 NADPH + Acetyl-CoA + 17 H+ + 6 Malonyl-CoA => 5 H2O + 12 NADP + 7 CoA + 6 CO2 + Myristic acid  (cytosol)

25. Acyl-CoA:beta-D-galactoside 6-acetyltransferase (rxn06190), EC 2.3.1.18
   Acetyl-CoA + beta-D-Galactoside => CoA + 6-Acetyl-beta-D-galactoside  (cytosol)

26. Acetyl-CoA:carbon-dioxide ligase (ADP-forming) (rxn06673), EC 6.4.1.2
   Acetyl-CoA + Carboxybiotin-carboxyl-carrier protein => Malonyl-CoA + Holo-[carboxylase]  (cytosol)

27. KAS1 (rxn05274), EC 2.3.1.41
   10 NADPH + 14 H+ + 5 Malonyl-CoA + Isobutyryl-CoA => 4 H2O + 10 NADP + 6 CoA + 5 CO2 + fa1  (cytosol)

28. FACOAL140(ISO) (rxn05247), EC 6.2.1.3
   ATP + CoA + H+ + fa1 => PPi + AMP + fa1coa  (cytosol)

29. G3POA_BS (rxn05269), EC 2.3.1.15
   Glycerol-3-phosphate + 0.1 Palmitoyl-CoA + 0.03 strcoa + 0.03 Myristoyl-CoA + 0.07 fa11coa + 0.17 fa12coa + 0.01 fa1coa + 0.2 fa3coa + 0.34 fa4coa + 0.05 fa6coa <=> CoA + 0.01 1ag3p_BS  (cytosol)

30. glycerol-3-phosphate O-acyltransferase (rxn10410), EC 2.3.1.15
   Glycerol-3-phosphate + 0.1 Palmitoyl-CoA + 0.03 strcoa + 0.03 Myristoyl-CoA + 0.07 Iso-C17:0 CoA + 0.17 Anteiso-C17:0 CoA + 0.01 Iso-C14:0 CoA + 0.2 Iso-C15:0 CoA + 0.34 Anteiso-C15:0 CoA + 0.05 Iso-C16:0 CoA <=> CoA + 0.01 1ag3p_BS  (cytosol)

31. isotetradecanoyl-glycerol-3-phosphate O-acyltransferase (rxn10207), EC 2.3.1.15
   Glycerol-3-phosphate + fa1coa => CoA + 1-isotetradecanoyl-sn-glycerol 3-phosphate  (cytosol)

32. fatty-acid--CoA ligase (Iso-C14:0) (rxn10404), EC 6.2.1.3
   ATP + CoA + H+ + fa1 => PPi + AMP + Iso-C14:0 CoA  (cytosol)

33. KAS11 (rxn05275), EC 2.3.1.41
   12 NADPH + 17 H+ + 6 Malonyl-CoA + Isovaleryl-CoA => 5 H2O + 12 NADP + 7 CoA + 6 CO2 + fa11  (cytosol)

34. FACOAL170(ISO) (rxn05252), EC 6.2.1.3
   ATP + CoA + H+ + fa11 => PPi + AMP + fa11coa  (cytosol)

35. isoheptadecanoyl-glycerol-3-phosphate O-acyltransferase (rxn10205), EC 2.3.1.15
   Glycerol-3-phosphate + fa11coa => CoA + 1-isoheptadecanoyl-sn-glycerol 3-phosphate  (cytosol)

36. fatty-acid--CoA ligase (Iso-C17:0) (rxn10409), EC 6.2.1.3
   ATP + CoA + H+ + fa11 => PPi + AMP + Iso-C17:0 CoA  (cytosol)

37. KAS12 (rxn05276), EC 2.3.1.41
   12 NADPH + 17 H+ + 6 Malonyl-CoA + 2-Methylbutyryl-CoA => 5 H2O + 12 NADP + 7 CoA + 6 CO2 + fa12  (cytosol)

38. FACOAL170(anteiso) (rxn05251), EC 6.2.1.3
   ATP + CoA + H+ + fa12 => PPi + AMP + fa12coa  (cytosol)

39. anteisoheptadecanoyl-glycerol-3-phosphate O-acyltransferase (rxn10206), EC 2.3.1.15
   Glycerol-3-phosphate + fa12coa => CoA + 1-anteisoheptadecanoyl-sn-glycerol 3-phosphate  (cytosol)

40. fatty-acid--CoA ligase (anteiso-C17:0) (rxn10408), EC 6.2.1.3
   ATP + CoA + H+ + fa12 => PPi + AMP + Anteiso-C17:0 CoA  (cytosol)

41. KAS3 (rxn05278), EC 2.3.1.41
   10 NADPH + 14 H+ + 5 Malonyl-CoA + Isovaleryl-CoA => 4 H2O + 10 NADP + 6 CoA + 5 CO2 + fa3  (cytosol)

42. FACOAL150(ISO) (rxn05249), EC 6.2.1.3
   ATP + CoA + H+ + fa3 => PPi + AMP + fa3coa  (cytosol)

43. isopentadecanoyl-glycerol-3-phosphate O-acyltransferase (rxn10208), EC 2.3.1.15
   Glycerol-3-phosphate + fa3coa => CoA + 1-isopentadecanoyl-sn-glycerol 3-phosphate  (cytosol)

44. fatty-acid--CoA ligase (Iso-C15:0) (rxn10406), EC 6.2.1.3
   ATP + CoA + H+ + fa3 => PPi + AMP + Iso-C15:0 CoA  (cytosol)

45. KAS4 (rxn05279), EC 2.3.1.41
   10 NADPH + 14 H+ + 5 Malonyl-CoA + 2-Methylbutyryl-CoA => 4 H2O + 10 NADP + 6 CoA + 5 CO2 + fa4  (cytosol)

46. FACOAL150(anteiso) (rxn05248), EC 6.2.1.3
   ATP + CoA + H+ + fa4 => PPi + AMP + fa4coa  (cytosol)

47. anteisopentadecanoyl-glycerol-3-phosphate O-acyltransferase (rxn10209), EC 2.3.1.15
   Glycerol-3-phosphate + fa4coa => CoA + 1-anteisopentadecanoyl-sn-glycerol 3-phosphate  (cytosol)

48. fatty-acid--CoA ligase (anteiso-C15:0) (rxn10405), EC 6.2.1.3
   ATP + CoA + H+ + fa4 => PPi + AMP + Anteiso-C15:0 CoA  (cytosol)

49. KAS6 (rxn05280), EC 2.3.1.41
   12 NADPH + 17 H+ + 6 Malonyl-CoA + Isobutyryl-CoA => 5 H2O + 12 NADP + 7 CoA + 6 CO2 + fa6  (cytosol)

50. FACOAL160(ISO) (rxn05250), EC 6.2.1.3
   ATP + CoA + H+ + fa6 => PPi + AMP + fa6coa  (cytosol)

51. isohexadecanoyl-glycerol-3-phosphate O-acyltransferase (rxn10210), EC 2.3.1.15
   Glycerol-3-phosphate + fa6coa => CoA + 1-isohexadecanoyl-sn-glycerol 3-phosphate  (cytosol)

52. fatty-acid--CoA ligase (Iso-C16:0) (rxn10407), EC 6.2.1.3
   ATP + CoA + H+ + fa6 => PPi + AMP + Iso-C16:0 CoA  (cytosol)

53. b-ketoacyl synthetase (Anteiso-C17:1) (rxn10026), EC 2.3.1.41
   11 NADPH + 16 H+ + 6 Malonyl-CoA + 2-Methylbutyryl-CoA <=> 5 H2O + 11 NADP + 7 CoA + 6 CO2 + Fatty acid (Anteiso-C17:1)  (cytosol)

54. fatty-acid--CoA ligase (anteiso-C17:1) (rxn10020), EC 6.2.1.3
   ATP + CoA + Fatty acid (Anteiso-C17:1) => PPi + AMP + Anteiso-C17:1 CoA  (cytosol)

55. b-ketoacyl synthetase (n-C18:0) (rxn10029), EC 2.3.1.41
   16 NADPH + Acetyl-CoA + 23 H+ + 8 Malonyl-CoA => 7 H2O + 16 NADP + 9 CoA + 8 CO2 + ocdca  (cytosol)

56. fatty-acid-CoA ligase (octadecanoate transport via vectoral Co-A coupling) (rxn08454), EC 6.2.1.3
   ATP + CoA + H+ + ocdca => PPi + AMP + strcoa  (cytosol)

57. b-ketoacyl synthetase (n-C18:1) (rxn10030), EC 2.3.1.41
   15 NADPH + Acetyl-CoA + 22 H+ + 8 Malonyl-CoA => 7 H2O + 15 NADP + 9 CoA + 8 CO2 + octadecenoate  (cytosol)

58. fatty-acid-CoA ligase (octadecenoate transport via vectoral Co-A coupling) (rxn08455), EC 6.2.1.3
   ATP + CoA + H+ + octadecenoate => PPi + AMP + Octadecenoyl-CoA  (cytosol)

59. Octadecenoyl-coa cis-trans isomerization (rxn09038), EC 5.3.3.8
   Octadecenoyl-CoA <=> (2E)-Octadecenoyl-CoA  (cytosol)

60. 3-hydroxyacyl-CoA dehydratase (3-hydroxyoctadecanoyl-CoA) (rxn08413), EC 4.2.1.17
   H2O + (2E)-Octadecenoyl-CoA => (S)-3-Hydroxyoctadecanoyl-CoA  (cytosol)

61. b-ketoacyl synthetase (Iso-C16:1) (rxn10034), EC 2.3.1.41
   11 NADPH + 16 H+ + 6 Malonyl-CoA + Isobutyryl-CoA <=> 5 H2O + 11 NADP + 7 CoA + 6 CO2 + Fatty acid (Iso-C16:1)  (cytosol)

62. fatty-acid--CoA ligase (Iso-C16:1) (rxn10019), EC 6.2.1.3
   ATP + CoA + Fatty acid (Iso-C16:1) => PPi + AMP + Iso-C16:1 CoA  (cytosol)

63. b-ketoacyl synthetase (n-C16:1) (rxn10036), EC 2.3.1.41
   13 NADPH + Acetyl-CoA + 19 H+ + 7 Malonyl-CoA => 6 H2O + 13 NADP + 8 CoA + 7 CO2 + hexadecenoate  (cytosol)

64. fatty-acid-CoA ligase (hexadecenoate transport via vectoral Co-A coupling) (rxn08453), EC 6.2.1.3
   ATP + CoA + H+ + hexadecenoate => PPi + AMP + Hexadecenoyl-CoA  (cytosol)

65. hexadecenoyl-coa cis-trans isomerization (rxn08706), EC 5.3.3.8
   Hexadecenoyl-CoA <=> (2E)-Hexadecenoyl-CoA  (cytosol)

66. b-ketoacyl synthetase (Iso-C17:1) (rxn10038), EC 2.3.1.41
   11 NADPH + 16 H+ + 6 Malonyl-CoA + Isovaleryl-CoA <=> 5 H2O + 11 NADP + 7 CoA + 6 CO2 + Fatty acid (Iso-C17:1)  (cytosol)

67. fatty-acid--CoA ligase (Iso-C17:1) (rxn10021), EC 6.2.1.3
   ATP + CoA + Fatty acid (Iso-C17:1) => PPi + AMP + Iso-C17:1 CoA  (cytosol)

68. biotin-carboxyl-carrier-protein:carbon-dioxide ligase (ADP-forming) (rxn06672), EC 6.3.4.14
   ATP + H2CO3 + Holo-[carboxylase] <=> ADP + Phosphate + H+ + Carboxybiotin-carboxyl-carrier protein  (cytosol)

69. D-glucose O-acetyltransferase (rxn08607), EC 2.3.1.79
   Acetyl-CoA + D-Glucose => CoA + 6-Acetyl-D-glucose  (cytosol)

70. alpha-ketoglutarate:CoA ligase (rxn10434), EC 4.1.3.-
   Acetyl-CoA + 2-Oxoglutarate => CoA + H+ + trans-homoaconitate  (cytosol)

71. Acetyl-CoA:histone acetyltransferase (rxn11984), EC 2.3.1.48
   Acetyl-CoA + Histone-L-lysine => CoA + Acetylhistone  (cytosol)

72. acetyl-CoA:phosphinothricin N-acetyltransferase (rxn14279), EC 2.3.1.183
   Acetyl-CoA + Phosphinothricin <=> CoA + N-Acetylphinothricin  (cytosol)

73. L-Glutamate:ferredoxin oxidoreductase (transaminating) (rxn05760), EC 1.4.7.1
   2 L-Glutamate + Oxidizedferredoxin <=> 2-Oxoglutarate + L-Glutamine + 2 H+ + Reducedferredoxin  (cytosol)

74. 4-Hydroxy-L-glutamate:2-oxoglutarate aminotransferase (rxn02339), EC 2.6.1.23, 2.6.1.1
   2-Oxoglutarate + 4-Hydroxy-L-glutamate <=> L-Glutamate + 4-Hydroxy-2-oxoglutarate  (cytosol)

75. 10-Formyltetrahydrofolate:L-glutamate ligase (ADP-forming) (rxn01210), EC 6.3.2.12, 6.3.2.17
   ATP + L-Glutamate + 10-Formyltetrahydrofolate => ADP + Phosphate + H+ + 10-Formyl-THF-L-glutamate  (cytosol)

76. 10-Formyltetrahydrofolyl L-glutamate:L-glutamate gamma-ligase (rxn06882), EC 6.3.2.17
   ATP + L-Glutamate + 10-Formyl-THF-L-glutamate => ADP + Phosphate + H+ + 10-Formyl-THF-polyglutamate  (cytosol)

77. (5-Glutamyl)-peptide:amino-acid 5-glutamyltransferase (rxn02792), EC 2.3.2.2
   L-Glutamate + H+ + L-3-Cyanoalanine => H2O + CO2 + gamma-Glutamyl-3-aminopropiononitrile  (cytosol)

78. (5-Glutamyl)-peptide:amino-acid 5-glutamyltransferase (rxn06528), EC 2.3.2.2
   H2O + R-S-Glutathione <=> L-Glutamate + R-S-Alanylglycine  (cytosol)

79. D-Lysine:2-oxoglutarate aminotransferase (rxn11943), EC 2.6.1.21
   2-Oxoglutarate + D-Lysine <=> L-Glutamate + 2-Oxo-6-aminocaproate  (cytosol)

80. Oxalosuccinate:NADP+ oxidoreductase (decarboxylating) (rxn05794), EC 1.1.1.42
   NADPH + CO2 + 2-Oxoglutarate => NADP + 2 H+ + Oxalosuccinate  (cytosol)

81. 2-oxoglutarate synthase (rev) (rxn05939), EC 1.2.7.3
   CO2 + H+ + Succinyl-CoA + Reducedferredoxin <=> CoA + 2-Oxoglutarate + Oxidizedferredoxin  (cytosol)

82. rxn11732, EC 1.1.1.95
   NADH + 2-Oxoglutarate + H+ => NAD + 2-Hydroxyglutarate  (cytosol)

83. Reduced ferredoxin:H+ oxidoreductase (rxn05759), EC 1.12.7.2
   2 Oxidizedferredoxin + H2 => 2 H+ + 2 Reducedferredoxin  (cytosol)

84. Ferredoxin:NADP+ oxidoreductase (rxn05937), EC 1.18.1.2
   NADP + H+ + Reducedferredoxin <=> NADPH + Oxidizedferredoxin  (cytosol)

85. 2-oxobutanoate:ferredoxin 2-oxidoreductase (CoA-propionylating) (rxn05940), EC 1.2.7.1, 1.2.7.2
   CoA + 2-Oxobutyrate + Oxidizedferredoxin <=> CO2 + H+ + Propionyl-CoA + Reducedferredoxin  (cytosol)

86. 3-(indol-3-yl)pyruvate:ferredoxin oxidoreductase (rxn07193), EC 1.2.7.8
   CO2 + H+ + S-2-(Indol-3-yl)acetyl-CoA + Reducedferredoxin => CoA + Indolepyruvate + Oxidizedferredoxin  (cytosol)

87. Ferredoxin:NAD oxidoreductase (rxn06990), EC 1.18.1.3
   NADH + Oxidizedferredoxin => NAD + H+ + Reducedferredoxin  (cytosol)

88. Phosphoenolpyruvate:protein-L-histidine N-pros-phosphotransferase (rxn06200), EC 2.7.3.9
   Pyruvate + H+ + Protein N-pros-phosphohistidine => Phosphoenolpyruvate + Protein histidine  (cytosol)

89. CTP:pyruvate O2-phosphotransferase (rxn00411), EC 2.7.1.40
   Phosphoenolpyruvate + CDP => Pyruvate + CTP  (cytosol)

90. PDH2 (rxn10951), EC 1.2.7.1
   CoA + Pyruvate + FMN + H+ => CO2 + Acetyl-CoA + FMNH2  (cytosol)

91. TMDSf (rxn11007), EC 2.1.1.45
   5-10-Methylenetetrahydrofolate + dUMP + FMNH2 <=> FMN + Tetrahydrofolate + dTMP  (cytosol)

92. 5,6,7,8-Tetrahydrofolate:NAD+ oxidoreductase (rxn00685), EC 1.5.1.3
   NAD + Tetrahydrofolate => NADH + 3 H+ + Folate  (cytosol)

93. 5,6,7,8-Tetrahydrofolate:NADP+ oxidoreductase (rxn00687), EC 1.5.1.3
   NADP + Tetrahydrofolate => NADPH + 3 H+ + Folate  (cytosol)

94. rxn90004, EC 2.7.1.40
   Pyruvate + dCTP <=> Phosphoenolpyruvate + dCDP  (cytosol)

95. UTP:pyruvate O2-phosphotransferase (rxn00460), EC 2.7.1.40
   UDP + Phosphoenolpyruvate => Pyruvate + UTP  (cytosol)

96. rxn90005, EC 2.7.1.40
   Pyruvate + TTP <=> Phosphoenolpyruvate + dTDP  (cytosol)

97. ITP:pyruvate O2-phosphotransferase (rxn00517), EC 2.7.1.40
   Phosphoenolpyruvate + IDP => Pyruvate + ITP  (cytosol)

98. ITP:D-fructose-6-phosphate 1-phosphotransferase (rxn00557), EC 2.7.1.11
   ITP + D-fructose-6-phosphate => IDP + D-fructose-1,6-bisphosphate  (cytosol)

99. adentylate kinase (ITP) (rxn08067), EC 2.7.4.3
   AMP + ITP <=> ADP + IDP  (cytosol)

100. ITP:Sedoheptulose 7-phosphate 1-phosphotransferase (rxn01348), EC 2.7.1.11
   ITP + Sedoheptulose7-phosphate => IDP + Sedoheptulose 1,7-bisphosphate  (cytosol)

101. UTP:D-fructose-6-phosphate 1-phosphotransferase (rxn00556), EC 2.7.1.11
   UTP + D-fructose-6-phosphate => UDP + D-fructose-1,6-bisphosphate  (cytosol)

102. UTP:Sedoheptulose 7-phosphate 1-phosphotransferase (rxn01347), EC 2.7.1.11
   UTP + Sedoheptulose7-phosphate => UDP + Sedoheptulose 1,7-bisphosphate  (cytosol)

103. UDP-N-acetylglucosamine diphosphorylase (rxn09486), EC 2.7.7.23
   UTP + N-Acetyl-D-glucosamine1-phosphate <=> PPi + UDP-N-acetyl-D-galactosamine  (cytosol)

104. UDP-N-acetyl-D-galactosamine pyrophosphohydrolase (periplasm) (rxn09340), EC 3.6.1.45
   H2O + UDP-N-acetyl-D-galactosamine => UMP + N-Acetyl-D-galactosamine 1-phosphate  (cytosol)

105. UDPMurAc(oyl-L-Ala-D-gamma-Glu-L-Lys-D-Ala-D-Ala):undecaprenyl- (rxn03902), EC 2.7.8.13
   Undecaprenylphosphate + UDP-N-acetylmuramoyl-L-alanyl-D-glutamyl-L-lysyl-D-alanyl-D-alanine <=> UMP + N-acetylmuramoyl-L-alanyl-D-glutamyl-L-lysyl-D-alanyl-D-alanine-diphosphoundecaprenol  (cytosol)

106. CTP:D-fructose-6-phosphate 1-phosphotransferase (rxn00554), EC 2.7.1.11
   CTP + D-fructose-6-phosphate => CDP + D-fructose-1,6-bisphosphate  (cytosol)

107. CTP:Sedoheptulose 7-phosphate 1-phosphotransferase (rxn01346), EC 2.7.1.11
   CTP + Sedoheptulose7-phosphate => CDP + Sedoheptulose 1,7-bisphosphate  (cytosol)

108. CTP:N-acylneuraminate cytidylyltransferase (rxn01892), EC 2.7.7.43
   CTP + N-Acylneuraminate => PPi + CMP-N-acylneuraminate  (cytosol)

109. CDP-diacylglycerol synthetase (n-C12:0) (rxn08306), EC 2.7.7.41
   CTP + 1,2-didodecanoyl-sn-glycerol 3-phosphate <=> PPi + CDP-1,2-didodecanoylglycerol  (cytosol)

110. Phosphatidylglycerol synthase (n-C12:0) (rxn09108), EC 2.7.8.5
   Glycerol-3-phosphate + CDP-1,2-didodecanoylglycerol <=> CMP + Phosphatidylglycerophosphate didodecanoyl  (cytosol)

111. phosphatidylglycerol phosphate phosphatase (n-C14:0) (rxn09101), EC 3.1.3.27
   H2O + Phosphatidylglycerophosphate didodecanoyl => Phosphate + H+ + Phosphatidylglycerol didodecanoyl  (cytosol)

112. Phosphatidylserine syntase (n-C12:0) (rxn09205), EC 2.7.8.8
   L-Serine + CDP-1,2-didodecanoylglycerol => CMP + H+ + phosphatidylserine didodecanoyl  (cytosol)

113. CDP-diacylglycerol synthetase (n-C14:0) (rxn08307), EC 2.7.7.41
   CTP + 1,2-ditetradecanoyl-sn-glycerol 3-phosphate <=> PPi + CDP-1,2-ditetradecanoylglycerol  (cytosol)

114. Phosphatidylglycerol synthase (n-C14:0) (rxn09109), EC 2.7.8.5
   Glycerol-3-phosphate + CDP-1,2-ditetradecanoylglycerol <=> CMP + Phosphatidylglycerophosphate ditetradecanoyl  (cytosol)

115. phosphatidylglycerol phosphate phosphatase (n-C14:0) (rxn09102), EC 3.1.3.27
   H2O + Phosphatidylglycerophosphate ditetradecanoyl => Phosphate + H+ + Phosphatidylglycerol ditetradecanoyl  (cytosol)

116. Phosphatidylserine syntase (n-C14:0) (rxn09206), EC 2.7.8.8
   L-Serine + CDP-1,2-ditetradecanoylglycerol => CMP + H+ + phosphatidylserine ditetradecanoyl  (cytosol)

117. CDP-diacylglycerol synthetase (n-C14:1) (rxn08308), EC 2.7.7.41
   CTP + 1,2-ditetradec-7-enoyl-sn-glycerol 3-phosphate <=> PPi + CDP-1,2-ditetradec-7-enoylglycerol  (cytosol)

118. Phosphatidylglycerol synthase (n-C14:1) (rxn09110), EC 2.7.8.5
   Glycerol-3-phosphate + CDP-1,2-ditetradec-7-enoylglycerol <=> CMP + Phosphatidylglycerophosphate ditetradec-7-enoyl  (cytosol)

119. phosphatidylglycerol phosphate phosphatase (n-C14:1) (rxn09103), EC 3.1.3.27
   H2O + Phosphatidylglycerophosphate ditetradec-7-enoyl => Phosphate + H+ + Phosphatidylglycerol ditetradec-7-enoyl  (cytosol)

120. Phosphatidylserine syntase (n-C14:1) (rxn09207), EC 2.7.8.8
   L-Serine + CDP-1,2-ditetradec-7-enoylglycerol => CMP + H+ + phosphatidylserine ditetradec-7-enoyl  (cytosol)

121. CDP-diacylglycerol synthetase (n-C16:0) (rxn08309), EC 2.7.7.41
   CTP + 1,2-dihexadecanoyl-sn-glycerol 3-phosphate <=> PPi + CDP-1,2-dihexadecanoylglycerol  (cytosol)

122. Phosphatidylglycerol synthase (n-C16:0) (rxn09111), EC 2.7.8.5
   Glycerol-3-phosphate + CDP-1,2-dihexadecanoylglycerol => CMP + Phosphatidylglycerophosphate dihexadecanoyl  (cytosol)

123. phosphatidylglycerol phosphate phosphatase (n-C16:0) (rxn09104), EC 3.1.3.27
   H2O + Phosphatidylglycerophosphate dihexadecanoyl => Phosphate + H+ + Phosphatidylglycerol dihexadecanoyl  (cytosol)

124. Phosphatidylserine syntase (n-C16:0) (rxn09208), EC 2.7.8.8
   L-Serine + CDP-1,2-dihexadecanoylglycerol => CMP + H+ + phosphatidylserine dihexadecanoyl  (cytosol)

125. CDP-diacylglycerol synthetase (n-C16:1) (rxn08310), EC 2.7.7.41
   CTP + 1,2-dihexadec-9-enoyl-sn-glycerol 3-phosphate <=> PPi + CDP-1,2-dihexadec-9-enoylglycerol  (cytosol)

126. Phosphatidylglycerol synthase (n-C16:1) (rxn09112), EC 2.7.8.5
   Glycerol-3-phosphate + CDP-1,2-dihexadec-9-enoylglycerol <=> CMP + Phosphatidylglycerophosphate dihexadec-9-enoyl  (cytosol)

127. phosphatidylglycerol phosphate phosphatase (n-C16:1) (rxn09105), EC 3.1.3.27
   H2O + Phosphatidylglycerophosphate dihexadec-9-enoyl => Phosphate + H+ + Phosphatidylglycerol dihexadec-9-enoyl  (cytosol)

128. Phosphatidylserine syntase (n-C16:1) (rxn09209), EC 2.7.8.8
   L-Serine + CDP-1,2-dihexadec-9-enoylglycerol => CMP + H+ + phosphatidylserine dihexadec-9-enoyl  (cytosol)

129. CDP-diacylglycerol synthetase (n-C18:0) (rxn08311), EC 2.7.7.41
   CTP + 1,2-dioctadecanoyl-sn-glycerol 3-phosphate <=> PPi + CDP-1,2-dioctadecanoylglycerol  (cytosol)

130. Phosphatidylglycerol synthase (n-C18:0) (rxn09113), EC 2.7.8.5
   Glycerol-3-phosphate + CDP-1,2-dioctadecanoylglycerol <=> CMP + Phosphatidylglycerophosphate dioctadecanoyl  (cytosol)

131. phosphatidylglycerol phosphate phosphatase (n-C18:0) (rxn09106), EC 3.1.3.27
   H2O + Phosphatidylglycerophosphate dioctadecanoyl => Phosphate + H+ + Phosphatidylglycerol dioctadecanoyl  (cytosol)

132. Phosphatidylserine syntase (n-C18:0) (rxn09210), EC 2.7.8.8
   L-Serine + CDP-1,2-dioctadecanoylglycerol => CMP + H+ + phosphatidylserine dioctadecanoyl  (cytosol)

133. CDP-diacylglycerol synthetase (n-C18:1) (rxn08312), EC 2.7.7.41
   CTP + 1,2-dioctadec-11-enoyl-sn-glycerol 3-phosphate <=> PPi + CDP-1,2-dioctadec-11-enoylglycerol  (cytosol)

134. Phosphatidylglycerol synthase (n-C18:1) (rxn09114), EC 2.7.8.5
   Glycerol-3-phosphate + CDP-1,2-dioctadec-11-enoylglycerol <=> CMP + Phosphatidylglycerophosphate dioctadec-11-enoyl  (cytosol)

135. phosphatidylglycerol phosphate phosphatase (n-C18:1) (rxn09107), EC 3.1.3.27
   H2O + Phosphatidylglycerophosphate dioctadec-11-enoyl => Phosphate + H+ + Phosphatidylglycerol dioctadec-11-enoyl  (cytosol)

136. Phosphatidylserine syntase (n-C18:1) (rxn09211), EC 2.7.8.8
   L-Serine + CDP-1,2-dioctadec-11-enoylglycerol => CMP + H+ + phosphatidylserine dioctadec-11-enoyl  (cytosol)

137. ribonucleoside-triphosphate reductase (CTP) (flavodoxin) (rxn09237)
   CTP + flavodoxin (reduced) <=> H2O + dCTP + flavodoxin (oxidized)  (cytosol)

138. flavodoxin reductase (NADPH) (rxn08519), EC 1.18.1.2
   NADPH + H+ + flavodoxin (oxidized) <=> NADP + flavodoxin (reduced)  (cytosol)

139. ribonucleoside-triphosphate reductase (ATP) (flavodoxin) (rxn09235)
   ATP + flavodoxin (reduced) <=> H2O + dATP + flavodoxin (oxidized)  (cytosol)

140. rxn90003, EC 2.7.2.3
   H+ + dATP + 3-Phosphoglycerate <=> dADP + 1,3-Bisphospho-D-glycerate  (cytosol)

141. rxn90002, EC 2.7.2.3
   H+ + 3-Phosphoglycerate + dGTP <=> 1,3-Bisphospho-D-glycerate + dGDP  (cytosol)

142. phosphopantothenate-cysteine ligase (rxn10003), EC 6.3.2.5
   CTP + L-Cysteine + 4-phosphopantothenate => Phosphate + H+ + CDP + (R)-4'-Phosphopantothenoyl-L-cysteine  (cytosol)

143. isoheptadecanoyl-phosphatidate cytidylyltransferase (rxn10220), EC 2.7.7.41
   CTP + 1,2-diisoheptadecanoyl-sn-glycerol 3-phosphate <=> PPi + CDP-1,2-diisoheptadecanoylglycerol  (cytosol)

144. isoheptadecanoyl-CDPdiacylglycerol-serine O-phosphatidyltransferase (rxn10226), EC 2.7.8.8
   L-Serine + CDP-1,2-diisoheptadecanoylglycerol => CMP + H+ + Diisoheptadecanoylphosphatidylserine  (cytosol)

145. isoheptadecanoyl-CDPdiacylglycerol:sn-glycerol-3-phosphate 3-phosphatidyltransferase (rxn10259), EC 2.7.8.5
   Glycerol-3-phosphate + CDP-1,2-diisoheptadecanoylglycerol => CMP + Diisoheptadecanoylphosphatidylglycerophosphate  (cytosol)

146. isoheptadecanoyl-Phosphatidylglycerophosphate phosphohydrolase (rxn10265), EC 3.1.3.27
   H2O + Diisoheptadecanoylphosphatidylglycerophosphate => Phosphate + H+ + Diisoheptadecanoylphosphatidylglycerol  (cytosol)

147. anteisoheptadecanoyl-phosphatidate cytidylyltransferase (rxn10221), EC 2.7.7.41
   CTP + 1,2-dianteisoheptadecanoyl-sn-glycerol 3-phosphate <=> PPi + CDP-1,2-dianteisoheptadecanoylglycerol  (cytosol)

148. anteisoheptadecanoyl-CDPdiacylglycerol-serine O-phosphatidyltransferase (rxn10227), EC 2.7.8.8
   L-Serine + CDP-1,2-dianteisoheptadecanoylglycerol => CMP + H+ + Dianteisoheptadecanoylphosphatidylserine  (cytosol)

149. anteisoheptadecanoyl-CDPdiacylglycerol:sn-glycerol-3-phosphate 3-phosphatidyltransferase (rxn10260), EC 2.7.8.5
   Glycerol-3-phosphate + CDP-1,2-dianteisoheptadecanoylglycerol => CMP + Dianteisoheptadecanoylphosphatidylglycerophosphate  (cytosol)

150. anteisoheptadecanoyl-Phosphatidylglycerophosphate phosphohydrolase (rxn10266), EC 3.1.3.27
   H2O + Dianteisoheptadecanoylphosphatidylglycerophosphate => Phosphate + H+ + Dianteisoheptadecanoylphosphatidylglycerol  (cytosol)

151. isotetradecanoyl-phosphatidate cytidylyltransferase (rxn10222), EC 2.7.7.41
   CTP + 1,2-diisotetradecanoyl-sn-glycerol 3-phosphate <=> PPi + CDP-1,2-diisotetradecanoylglycerol  (cytosol)

152. isotetradecanoyl-CDPdiacylglycerol-serine O-phosphatidyltransferase (rxn10228), EC 2.7.8.8
   L-Serine + CDP-1,2-diisotetradecanoylglycerol => CMP + H+ + Diisotetradecanoylphosphatidylserine  (cytosol)

153. isotetradecanoyl-CDPdiacylglycerol:sn-glycerol-3-phosphate 3-phosphatidyltransferase (rxn10261), EC 2.7.8.5
   Glycerol-3-phosphate + CDP-1,2-diisotetradecanoylglycerol => CMP + Diisotetradecanoylphosphatidylglycerophosphate  (cytosol)

154. isotetradecanoyl-Phosphatidylglycerophosphate phosphohydrolase (rxn10267), EC 3.1.3.27
   H2O + Diisotetradecanoylphosphatidylglycerophosphate => Phosphate + H+ + Diisotetradecanoylphosphatidylglycerol  (cytosol)

155. isopentadecanoyl-phosphatidate cytidylyltransferase (rxn10223), EC 2.7.7.41
   CTP + 1,2-diisopentadecanoyl-sn-glycerol 3-phosphate <=> PPi + CDP-1,2-diisopentadecanoylglycerol  (cytosol)

156. isopentadecanoyl-CDPdiacylglycerol-serine O-phosphatidyltransferase (rxn10229), EC 2.7.8.8
   L-Serine + CDP-1,2-diisopentadecanoylglycerol => CMP + H+ + Diisopentadecanoylphosphatidylserine  (cytosol)

157. isopentadecanoyl-CDPdiacylglycerol:sn-glycerol-3-phosphate 3-phosphatidyltransferase (rxn10262), EC 2.7.8.5
   Glycerol-3-phosphate + CDP-1,2-diisopentadecanoylglycerol => CMP + Diisopentadecanoylphosphatidylglycerophosphate  (cytosol)

158. isopentadecanoyl-Phosphatidylglycerophosphate phosphohydrolase (rxn10268), EC 3.1.3.27
   H2O + Diisopentadecanoylphosphatidylglycerophosphate => Phosphate + H+ + Diisopentadecanoylphosphatidylglycerol  (cytosol)

159. anteisopentadecanoyl-phosphatidate cytidylyltransferase (rxn10224), EC 2.7.7.41
   CTP + 1,2-dianteisopentadecanoyl-sn-glycerol 3-phosphate <=> PPi + CDP-1,2-dianteisopentadecanoylglycerol  (cytosol)